698954.3 (emmamglass/bacterialvaginosis_interactions): Glycolysis / Gluconeogenesis
Organism: Gardnerella vaginalis 6420B
15 reactions and 22 genes.
The model file names no subsystems; reactions are grouped by the subsystem or pathway that their identifiers have in BiGG, VMH, KEGG or MetaCyc, so a group may be only a fragment of its pathway.
Gene identifiers with a prefix, such as gvg:HMPREF0421_20538, appear to be sequence matches in KEGG and can belong to other species.

reaction | equation | compartment | EC | gene rule | PMID
2-Phospho-D-glycerate 2,3-phosphomutase | 3-Phosphoglycerate <=> 2-Phospho-D-glycerate | cytosol | 5.4.2.1, 5.4.2.11, 5.4.2.12 | gvg:HMPREF0421_20538 or bcho:BcFMB_06125 or dei:C4375_07845 or nic:DSQ20_01035 or mib:UY43_C0001G0586 or bths:CNY62_11350 | -
14-3-2-protein | 2-Phospho-D-glycerate <=> Phosphoenolpyruvate + H2O | cytosol | 4.2.1.11 | gva:HMPREF0424_0662 | -
ATP:pyruvate 2-O-phosphotransferase | ADP + Phosphoenolpyruvate + H+ <=> ATP + Pyruvate | cytosol | 2.7.1.40 | gva:HMPREF0424_0607 | -
pyruvate dehydrogenase E1 component alpha subunit | Pyruvate + TPP + H+ => CO2 + 2-Hydroxyethyl-ThPP | cytosol | 1.2.4.1, 2.2.1.6, 4.1.1.1 | gva:HMPREF0424_1043 | -
(S)-Lactate:NAD+ oxidoreductase | L-Lactate + NAD <=> NADH + Pyruvate + H+ | cytosol | 1.1.1.27 | gva:HMPREF0424_0663 | -
Alpha-D-Glucose-1-Phosphate Phosphohydrolase | H2O + Glucose-1-phosphate => Phosphate + ALPHA-D-GLUCOSE | cytosol | 3.1.3.10 | gvh:HMPREF9231_1023 | -
Phosphoglucomutase | Glucose-1-phosphate <=> D-glucose-6-phosphate | cytosol | 5.4.2.2, 5.4.2.5 | stur:STURON_00823 or gvh:HMPREF9231_1168 | -
Glucose-6-Phosphate Isomerase | D-glucose-6-phosphate <=> beta-D-Glucose 6-phosphate | cytosol | 5.1.3.15, 5.3.1.9 | sniv:SFSGTM_15350 or gva:HMPREF0424_0343 | -
Glucose-6-Phosphate Isomerase | beta-D-Glucose 6-phosphate <=> D-fructose-6-phosphate | cytosol | 5.3.1.9 | sniv:SFSGTM_15350 or gva:HMPREF0424_0343 | -
3-PGK | ATP + 3-Phosphoglycerate <=> ADP + 1,3-Bisphospho-D-glycerate | cytosol | 2.7.2.3 | dsd:GD606_04755 or gva:HMPREF0424_0908 | -
3-phosphoglyceraldehyde dehydrogenase | NAD + Phosphate + Glyceraldehyde3-phosphate <=> 1,3-Bisphospho-D-glycerate + NADH + H+ | cytosol | 1.2.1.12, 1.2.1.59 | gva:HMPREF0424_0471 | -
RXN-6182 | 6-O-phosphonato-alpha-D-glucopyranose <=> 6-O-phosphonato-beta-D-fructofuranose | cytosol | 5.3.1.9 | sniv:SFSGTM_15350 or gva:HMPREF0424_0343 | -
ALCOHOL-DEHYDROG-RXN | Ethanol + NAD <=> NADH + H+ + Acetaldehyde | cytosol | 1.1.1.1, 1.1.1.71 | gva:HMPREF0424_0254 | -
1,6-Diphosphofructose aldolase | 1,6-di-O-phosphonato-beta-D-fructofuranose <=> Glycerone-phosphate + Glyceraldehyde3-phosphate | cytosol | 4.1.2.13 | gva:HMPREF0424_0114 | -
Triosephosphate Isomerase | Glyceraldehyde3-phosphate <=> Glycerone-phosphate | cytosol | 5.3.1.1 | tgy:X802_05030 or gva:HMPREF0424_0907 | -

Genes: gva:HMPREF0424_0662, gvg:HMPREF0421_20538, bcho:BcFMB_06125, dei:C4375_07845, nic:DSQ20_01035, mib:UY43_C0001G0586, bths:CNY62_11350, gvh:HMPREF9231_1023, tgy:X802_05030, gva:HMPREF0424_0907, stur:STURON_00823, gvh:HMPREF9231_1168, gva:HMPREF0424_0471, dsd:GD606_04755, gva:HMPREF0424_0908, gva:HMPREF0424_1043, gva:HMPREF0424_0663, sniv:SFSGTM_15350, gva:HMPREF0424_0343, gva:HMPREF0424_0254, gva:HMPREF0424_0607, gva:HMPREF0424_0114